A KEGG organism pathway
Organism: Chlamydia trachomatis F/SotonF3 (Prokaryotes > Bacteria > Chlamydiota > Chlamydia)
Derived from the reference map by orthology, which does not show that the pathway is active here.
Only part of this genome's gene assignments is listed here.

## Genes
  SOTONF3_00900: polynucleotide phosphorylase/polyadenylase [K00962; EC 2.7.7.8]
  SOTONF3_00532: Holliday junction resolvase [K01159; EC 3.1.21.10]
  SOTONF3_00527: replicative DNA helicase [K02314; EC 5.6.2.3]
  SOTONF3_p3: putative helicase, DnaB family [K02314; EC 5.6.2.3]
  SOTONF3_00845: DNA primase [K02316; EC 2.7.7.101]
  SOTONF3_00577: DNA polymerase III subunit alpha [K02337; EC 2.7.7.7]
  SOTONF3_00079: DNA polymerase III subunit beta [K02338; EC 2.7.7.7]
  SOTONF3_00050: hypothetical protein [K02340; EC 2.7.7.7]
  SOTONF3_00270: DNA polymerase III subunit epsilon [K02342; EC 2.7.7.7]
  SOTONF3_00567: DNA polymerase III subunit epsilon [K02342; EC 2.7.7.7]
  SOTONF3_00192: DNA polymerase III subunit delta' [K02343; EC 2.7.7.7]
  SOTONF3_00350: DNA polymerase III subunits gamma and tau [K02343; EC 2.7.7.7]
  SOTONF3_00043: Holliday junction DNA helicase RuvB [K03551; EC 5.6.2.4]
  SOTONF3_00687: recombinase A [K03553]
  SOTONF3_00035: exonuclease V subunit alpha [K03581; EC 3.1.11.5]
  SOTONF3_00689: exonuclease V subunit alpha [K03581; EC 3.1.11.5]
  SOTONF3_00676: exonuclease V subunit beta [K03582; EC 3.1.11.5]
  SOTONF3_00677: Exonuclease V gamma subunit [K03583; EC 3.1.11.5]
  SOTONF3_00643: DNA-dependent helicase II [K03657; EC 5.6.2.4]
  SOTONF3_00831: primosome assembly protein PriA [K04066; EC 5.6.2.4]
  SOTONF3_00472: ssDNA exonuclease RecJ [K07462; EC 3.1.-.-]

This pathway is Homologous recombination - Chlamydia trachomatis F/SotonF3.
KEGG pathway ctrf03440
Class: Genetic Information Processing > Replication and repair
